One subsystem of L_vaginalis (behzadk/ParaGEM), a genome-scale metabolic model of an organism or community that the file does not name: 52 reactions and 32 genes.
The model file names no subsystems; reactions are grouped by the subsystem or pathway that their identifiers have in BiGG, VMH, KEGG or MetaCyc, so a group may be only a fragment of its pathway.

1. Adenylate kinase, EC 2.7.4.3
   AMP + ATP <-> 2 ADP  (cytosol)
   Genes: EEJ40192_1

2. Adentylate kinase (GTP), EC 2.7.4.4
   AMP + GTP <-> ADP + GDP  (cytosol)
   Genes: EEJ40303_1

3. Adenosine kinase, EC 2.7.1.74
   Adenosine + ATP -> ADP + AMP + H+  (cytosol)
   Genes: EEJ39960_1

4. Adenine phosphoribosyltransferase, EC 2.4.2.8
   Adenine + 5-Phospho-alpha-D-ribose 1-diphosphate -> AMP + Diphosphate  (cytosol)
   Genes: EEJ41373_1 or EEJ41489_1

5. ATP amine hydrolysis (spontaneous), EC 3.5.4.18
   ATP + H+ + H2O -> ITP + Ammonium  (cytosol)
   Genes: none (spontaneous)

6. Nucleoside-triphosphatase (ITP), EC 3.6.1.5
   H2O + ITP -> H+ + IDP + Phosphate  (cytosol)
   Genes: EEJ39840_1

7. Nucleoside triphosphate pyrophosphorylase (itp), EC 3.6.1.8
   H2O + ITP -> H+ + IMP + Diphosphate  (cytosol)
   Genes: EEJ40666_1

8. Cytidylate kinase (CMP), EC 2.7.4.25
   ATP + CMP <-> ADP + CDP  (cytosol)
   Genes: EEJ41208_1

9. Nucleoside-diphosphate kinase (ATP:CDP), EC 2.7.4.6
   ATP + CDP <-> ADP + CTP  (cytosol)
   Genes: EEJ41508_1

10. Nucleoside-triphosphatase (CTP), EC 3.6.1.5
   CTP + H2O -> CDP + H+ + Phosphate  (cytosol)
   Genes: EEJ39840_1

11. Ribonucleoside-diphosphate reductase (CDP), EC 1.17.4.1
   CDP + Reduced thioredoxin -> DCDP + H2O + Oxidized thioredoxin  (cytosol)
   Genes: EEJ40324_1 or (EEJ40887_1 and EEJ40888_1)

12. Cytidylate kinase (dCMP), EC 2.7.4.25
   ATP + DCMP <-> ADP + DCDP  (cytosol)
   Genes: EEJ41208_1

13. Nucleoside-diphosphate kinase (ATP:dCDP), EC 2.7.4.6
   ATP + DCDP <-> ADP + DCTP  (cytosol)
   Genes: EEJ41508_1

14. Ribonucleoside triphosphate reductase  CTP, EC 1.17.4.2
   CTP + Reduced thioredoxin -> DCTP + H2O + Oxidized thioredoxin  (cytosol)
   Genes: EEJ39970_1

15. Deoxyadenylate kinase, EC 2.7.4.3
   ATP + DAMP <-> ADP + DADP  (cytosol)
   Genes: EEJ40192_1 or EEJ41164_1

16. Nucleoside-diphosphate kinase (ATP:dADP), EC 2.7.4.6
   ATP + DADP <-> ADP + DATP  (cytosol)
   Genes: EEJ41508_1

17. Deoxyguanylate kinase (dGMP:ATP), EC 2.7.4.8
   ATP + DGMP <-> ADP + DGDP  (cytosol)
   Genes: EEJ39832_1 or EEJ40303_1

18. Nucleoside-diphosphate kinase (ATP:dGDP), EC 2.7.4.6
   ATP + DGDP <-> ADP + DGTP  (cytosol)
   Genes: EEJ41508_1

19. GTP amine hydrolysis (spontaneous)
   GTP + H+ + H2O -> Ammonium + XTP  (cytosol)
   Genes: none (spontaneous)

20. Nucleoside triphosphate pyrophosphorylase (xtp), EC 3.6.1.66
   H2O + XTP -> H+ + Diphosphate + Xanthosine 5'-phosphate  (cytosol)
   Genes: EEJ40666_1

21. Guanine deaminase, EC 3.5.4.3
   Guanine + H+ + H2O -> Ammonium + Xanthine  (cytosol)
   Genes: EEJ40167_1

22. Xanthine phosphoribosyltransferase, EC 2.4.2.8
   5-Phospho-alpha-D-ribose 1-diphosphate + Xanthine -> Diphosphate + Xanthosine 5'-phosphate  (cytosol)
   Genes: EEJ39683_1 or EEJ40135_1

23. Guanine phosphoribosyltransferase, EC 2.4.2.8
   Guanine + 5-Phospho-alpha-D-ribose 1-diphosphate -> GMP + Diphosphate  (cytosol)
   Genes: EEJ41373_1 or EEJ41477_1

24. Guanylate kinase (GMP:ATP), EC 2.7.4.8
   ATP + GMP <-> ADP + GDP  (cytosol)
   Genes: EEJ39832_1 or EEJ40303_1

25. Hypoxanthine phosphoribosyltransferase (Hypoxanthine), EC 2.4.2.8
   Hypoxanthine + 5-Phospho-alpha-D-ribose 1-diphosphate -> IMP + Diphosphate  (cytosol)
   Genes: EEJ41477_1

26. Nucleoside-diphosphate kinase (ATP:GDP), EC 2.7.4.6
   ATP + GDP <-> ADP + GTP  (cytosol)
   Genes: EEJ41508_1

27. Nucleoside-diphosphate kinase (ATP:UDP), EC 2.7.4.6
   ATP + UDP <-> ADP + UTP  (cytosol)
   Genes: EEJ41508_1

28. Ribonucleoside triphosphate reductase  UTP, EC 1.17.4.2
   Reduced thioredoxin + UTP -> DUTP + H2O + Oxidized thioredoxin  (cytosol)
   Genes: EEJ39970_1

29. DUTP diphosphatase, EC 3.6.1.23
   DUTP + H2O -> DUMP + H+ + Diphosphate  (cytosol)
   Genes: EEJ40858_1

30. 5'-nucleotidase (dUMP), EC 3.1.3.89
   DUMP + H2O -> Deoxyuridine + Phosphate  (cytosol)
   Genes: EEJ41265_1

31. Deoxyuridine kinase (ATP:Deoxyuridine), EC 2.7.1.21
   ATP + Deoxyuridine -> ADP + DUMP + H+  (cytosol)
   Genes: EEJ40703_1

32. Thymidylate synthase, EC 2.1.1.45
   DUMP + 5,10-Methylenetetrahydrofolate -> 7,8-Dihydrofolate + DTMP  (cytosol)
   Genes: EEJ40949_1 or EEJ41166_1

33. DTMP kinase, EC 2.7.4.9
   ATP + DTMP <-> ADP + DTDP  (cytosol)
   Genes: EEJ40895_1

34. Nucleoside-diphosphate kinase (ATP:dTDP), EC 2.7.4.6
   ATP + DTDP <-> ADP + DTTP  (cytosol)
   Genes: EEJ41508_1

35. 5'-nucleotidase (dTMP), EC 3.1.3.89
   DTMP + H2O -> Phosphate + Thymidine  (cytosol)
   Genes: EEJ41265_1

36. Thymidine kinase (ATP:thymidine), EC 2.7.1.21
   ATP + Thymidine -> ADP + DTMP + H+  (cytosol)
   Genes: EEJ40703_1

37. Thymidine phosphorylase, EC 2.4.2.4
   Phosphate + Thymidine <-> 2-Deoxy-D-ribose 1-phosphate + Thymine  (cytosol)

38. Deoxyuridine phosphorylase, EC 2.4.2.4
   Deoxyuridine + Phosphate <-> 2-Deoxy-D-ribose 1-phosphate + Uracil  (cytosol)

39. Uracil phosphoribosyltransferase, EC 2.4.2.9
   5-Phospho-alpha-D-ribose 1-diphosphate + Uracil -> Diphosphate + UMP  (cytosol)
   Genes: EEJ40574_1 or EEJ40707_1

40. 5'-nucleotidase (UMP), EC 3.1.3.5
   H2O + UMP -> Phosphate + Uridine  (cytosol)
   Genes: EEJ41265_1

41. UMP kinase, EC 2.7.4.4
   ATP + UMP <-> ADP + UDP  (cytosol)
   Genes: EEJ41208_1 or EEJ41233_1

42. Uridylate kinase (dUMP), EC 2.7.4.9
   ATP + DUMP <-> ADP + DUDP  (cytosol)
   Genes: EEJ40895_1 or EEJ41208_1 or EEJ41233_1

43. Nucleoside-diphosphate kinase (ATP:dUDP), EC 2.7.4.6
   ATP + DUDP <-> ADP + DUTP  (cytosol)
   Genes: EEJ41508_1

44. Nicotinate-nucleotide adenylyltransferase, EC 2.7.7.18
   ATP + H+ + Nicotinate D-ribonucleotide <-> Deamino-NAD+ + Diphosphate  (cytosol)
   Genes: EEJ39874_1 or EEJ40965_1

45. Nucleoside-triphosphatase (GTP), EC 3.6.5.6
   GTP + H2O -> GDP + H+ + Phosphate  (cytosol)
   Genes: EEJ39840_1

46. Ribonucleoside-diphosphate reductase (ADP), EC 1.17.4.1
   ADP + Reduced thioredoxin -> DADP + H2O + Oxidized thioredoxin  (cytosol)
   Genes: EEJ40324_1

47. Ribonucleoside-diphosphate reductase (GDP), EC 1.17.4.1
   GDP + Reduced thioredoxin -> DGDP + H2O + Oxidized thioredoxin  (cytosol)
   Genes: EEJ40324_1 or (EEJ40887_1 and EEJ40888_1)

48. Ribonucleoside-diphosphate reductase (UDP), EC 1.17.4.1
   Reduced thioredoxin + UDP -> DUDP + H2O + Oxidized thioredoxin  (cytosol)
   Genes: EEJ40324_1

49. Ribonucleoside triphosphate reductase  ATP, EC 1.17.4.2
   ATP + Reduced thioredoxin -> DATP + H2O + Oxidized thioredoxin  (cytosol)
   Genes: EEJ39970_1

50. Ribonucleoside triphosphate reductase  GTP, EC 1.17.4.2
   GTP + Reduced thioredoxin -> DGTP + H2O + Oxidized thioredoxin  (cytosol)
   Genes: EEJ39970_1

51. CMP nucleosidase, EC 3.2.2.10
   CMP + H2O -> Cytosine + Alpha-D-Ribose 5-phosphate  (cytosol)

52. Cytosine deaminase, EC 3.5.4.1
   Cytosine + H+ + H2O -> Ammonium + Uracil  (cytosol)
   Genes: EEJ40890_1 or EEJ41469_1

Subsystem: Nucleotide Salvage Pathway